De Novo Triacylglycerol Biosynthesis TG(10:0/21:0/21:0) (SMP0139378)

Organism: Mus musculus
Category: Metabolite Pathway / Metabolic

Summary
A triglyceride (TG, triacylglycerol, TAG, or triacylglyceride) is an ester derived from glycerol and three fatty acids. Triglycerides are the main constituents of body fat in humans and other animals, as well as vegetable fat. They are also present in the blood to enable the bidirectional transference of adipose fat and blood glucose from the liver, and are a major component of human skin oils. (Wikipedia) De novo biosynthesis of triglycerides is also known as the phosphatidic acid pathway, and it is mainly associated with the liver and adipose tissue. All membrane-localized enzymes are coloured dark green in the image. First, dihydroxyacetone phosphate (or glycerone phosphate) from glycolysis is used by the cytosolic enzyme glycerol-3-phosphate dehydrogenase [NAD(+)] to synthesize sn-glycerol 3-phosphate. Second, the mitochondrial outer membrane enzyme glycerol-3-phosphate acyltransferase esterifies an acyl-group to the sn-1 position of sn-glycerol 3-phosphate to form 1-acyl-sn-glycerol 3-phosphate (lysophosphatidic acid or LPA). The next three steps are localized to the endoplasmic reticulum membrane. The enzyme 1-acyl-sn-glycerol-3-phosphate acyltransferase converts LPA into phosphatidic acid (1,2-diacyl-sn-glycerol 3-phosphate) by esterifying an acyl-group to the sn-2 position of the glycerol backbone. Next, magnesium-dependent phosphatidate phosphatase catalyzes the conversion of phosphatidic acid into diacylglycerol. Last, the enzyme diacylglycerol O-acyltransferase synthesizes triacylglycerol from diacylglycerol and a fatty acyl-CoA.

Reactions among these elements
1. Dihydroxyacetone phosphate + NADH => Glycerol 3-phosphate + NAD; catalysed by Glycerol-3-phosphate dehydrogenase [NAD(+)], cytoplasmic (Gpd1)
2. Decanoyl-CoA + Glycerol 3-phosphate => Coenzyme A + LysoPA(10:0/0:0); catalysed by Glycerol-3-phosphate acyltransferase (Gpam), glycerol-3-phosphate acyltransferase
3. LysoPA(10:0/0:0) + Heneicosanoyl-CoA => Coenzyme A + PA(10:0/21:0); catalysed by 1-Acyl-sn-glycerol-3-phosphate acyltransferase (Agpat2)
4. PA(10:0/21:0) + Water => DG(10:0/21:0/0:0) + Phosphate; catalysed by Phosphatidate phosphatase (Lpin1)
5. DG(10:0/21:0/0:0) + Heneicosanoyl-CoA => TG(10:0/21:0/21:0) + Coenzyme A; catalysed by Diacylglycerol O-acyltransferase

Proteins
Glycerol-3-phosphate dehydrogenase [NAD(+)], cytoplasmic (Gpd1, P13707); Glycerol-3-phosphate dehydrogenase [NAD(+)], cytoplasmic (Gpd1, Q5DTS5); Glycerol-3-phosphate acyltransferase; 1-acyl-sn-glycerol-3-phosphate acyltransferase

Genes in the diagram
Gpam, Agpat1, Lpin1, Dgat1

Metabolites
Coenzyme A; Decanoyl-CoA; DG(10:0/21:0/0:0); Dihydroxyacetone phosphate; Glycerol 3-phosphate; Heneicosanoyl-CoA; Hydrogen Ion; LysoPA(10:0/0:0); NAD; NADH; PA(10:0/21:0); Phosphate; TG(10:0/21:0/21:0); Water

References
PMID 3027100, PMID 3755721, PMID 3015943, PMID 1721057, PMID 16682971, PMID 16141072, PMID 9299423, PMID 14656967, PMID 15367102, PMID 11792863, PMID 11138012, PMID 9789033